A KEGG organism pathway
Organism: Escherichia sp. F1 (Prokaryotes > Bacteria > Enterobacteria > Escherichia)
Genes are placed on KEGG's reference pathway by orthology. The organism may not use every step.
Only part of this genome's gene assignments is listed here.

[Interactions and regulation (reference wiring, genes placed by orthology)]
Orthophosphate is linked to phoR (relation type not given).
phoR activates phoB by phosphorylation.
phoB induces expression of phoA.
Nitrate/Nitrite is linked to narX and narQ (relation type not given).
narX activates narL by phosphorylation.
narL represses expression of frdA, frdB, frdC and frdD.
narL induces expression of narH, narI, fdnH and fdnI.
narQ activates narP and narL by phosphorylation.
narP induces expression of fdnH and fdnI.
Magnesium cation is linked to phoQ (relation type not given).
phoQ activates phoP by phosphorylation.
Polymyxin B is linked to phoQ (relation type not given).
Potassium cation is linked to envZ (relation type not given).
envZ activates ompR by phosphorylation.
ompR induces expression of ACK8NJ_21300 [ompC].
D-Glucose 6-phosphate is linked to uhpC (relation type not given).
rstB activates rstA by phosphorylation.
creC activates creB by phosphorylation.
mzrA activates envZ.
D-Glucose is linked to the complex of rcsC + rcsF (relation type not given).
The complex of rcsC + rcsF activates rcsD by phosphorylation.
rcsD activates the complex of rcsA + rcsB by phosphorylation.
sdiA activates uvrY.
csrA induces expression of barA.
barA activates uvrY by phosphorylation.
baeS activates baeR by phosphorylation.
baeR induces expression of acrD.
baeR represses expression of mdtA, mdtB and mdtC.
basR induces expression of arnB.
safA activates phoQ.
Trimethylamine N-oxide is linked to torS (relation type not given).
torS activates torR by phosphorylation.
torR induces expression of torC.
L-Noradrenaline/L-Adrenaline activates qseC.
qseC activates qseB by phosphorylation.
qseB induces expression of fliC, fliA, motA, flhD and flhC.
Ubiquinone/Menaquinone/2-Demethylmenaquinone inhibits arcB.
kdpE induces expression of kdpA, kdpC and kdpF.
glnD activates glnB.
glnB activates glnL.
glnL activates glnG by phosphorylation.
glnG induces expression of glnA.
Nitrogen is linked to glnL (relation type not given).
zraR induces expression of zraP.
L-Noradrenaline/L-Adrenaline is linked to qseC (relation type not given).
qseC indirectly activates qseE.
qseE activates the complex of glrR + rpoN by phosphorylation.
The complex of cheA + aer group (aer, tsr, tar, trg, tap) activates cheB by phosphorylation.
cheB inhibits aer group by demethylation.
cheR activates aer group by methylation.
Citrate is linked to dpiB (relation type not given).
dpiB activates dpiA by phosphorylation.
dpiA induces expression of citC, citD, citE, citF, citX and citG.
dcuR induces expression of dcuB.
Pyruvate activates btsS.
btsS activates btsR by phosphorylation.
Pyruvate activates ypdA.
ypdA activates ypdB by phosphorylation.
flgM inhibits fliA.

[Genes]
maeA (ACK8NJ_11800): malate dehydrogenase (oxaloacetate-decarboxylating) [K00027; EC 1.1.1.38]
frdA (ACK8NJ_21060): succinate dehydrogenase flavoprotein subunit [K00244; EC 1.3.5.1]
frdB (ACK8NJ_21065): succinate dehydrogenase iron-sulfur subunit [K00245; EC 1.3.5.1]
frdC (ACK8NJ_21070): succinate dehydrogenase subunit C [K00246]
frdD (ACK8NJ_21075): succinate dehydrogenase subunit D [K00247]
narH (ACK8NJ_11860): nitrate reductase / nitrite oxidoreductase, beta subunit [K00371; EC 1.7.5.1, 1.7.99.-]
narH (ACK8NJ_13335): nitrate reductase / nitrite oxidoreductase, beta subunit [K00371; EC 1.7.5.1, 1.7.99.-]
narI (ACK8NJ_11870): nitrate reductase gamma subunit [K00374; EC 1.7.5.1, 1.7.99.-]
narI (ACK8NJ_13325): nitrate reductase gamma subunit [K00374; EC 1.7.5.1, 1.7.99.-]
cydX (ACK8NJ_16225): cytochrome bd-I ubiquinol oxidase subunit X [K00424; EC 7.1.1.7]
appC (ACK8NJ_15015): cytochrome bd ubiquinol oxidase subunit I [K00425; EC 7.1.1.7]
cydA (ACK8NJ_16235): cytochrome bd ubiquinol oxidase subunit I [K00425; EC 7.1.1.7]
appB (ACK8NJ_15010): cytochrome bd ubiquinol oxidase subunit II [K00426; EC 7.1.1.7]
cydB (ACK8NJ_16230): cytochrome bd ubiquinol oxidase subunit II [K00426; EC 7.1.1.7]
cheR (ACK8NJ_09770): chemotaxis protein methyltransferase CheR [K00575; EC 2.1.1.80]
glnD (ACK8NJ_19020): [protein-PII] uridylyltransferase [K00990; EC 2.7.7.59]
ACK8NJ_16040: putative acyl-CoA thioester hydrolase [K01051; EC 3.1.1.11]
phoA (ACK8NJ_17860): alkaline phosphatase [K01077; EC 3.1.3.1]
glsB (ACK8NJ_11535): glutaminase [K01425; EC 3.5.1.2]
glsA (ACK8NJ_17325): glutaminase [K01425; EC 3.5.1.2]
kdpF (ACK8NJ_16445): potassium-transporting ATPase KdpF subunit [K01545]
kdpA (ACK8NJ_16450): potassium-transporting ATPase potassium-binding subunit [K01546]
kdpC (ACK8NJ_16460): potassium-transporting ATPase KdpC subunit [K01548]
citF (ACK8NJ_16785): citrate lyase subunit alpha / citrate CoA-transferase [K01643; EC 2.8.3.10]
citE (ACK8NJ_16780): citrate lyase subunit beta / citryl-CoA lyase [K01644; EC 4.1.3.34]
citD (ACK8NJ_16775): citrate lyase subunit gamma (acyl carrier protein) [K01646]
wecB (ACK8NJ_23370): UDP-N-acetylglucosamine 2-epimerase (non-hydrolysing) [K01791; EC 5.1.3.14]
citC (ACK8NJ_16770): [citrate (pro-3S)-lyase] ligase [K01910; EC 6.2.1.22]
glnA (ACK8NJ_22940): glutamine synthetase [K01915; EC 6.3.1.2]
pstS (ACK8NJ_23650): phosphate transport system substrate-binding protein [K02040]
dnaA (ACK8NJ_00005): chromosomal replication initiator protein [K02313]
flgM (ACK8NJ_14380): negative regulator of flagellin synthesis FlgM [K02398]
flhC (ACK8NJ_09735): flagellar transcriptional activator FlhC [K02402]
flhD (ACK8NJ_09730): flagellar transcriptional activator FlhD [K02403]
fliA (ACK8NJ_09585): RNA polymerase sigma factor FliA [K02405]
fliC (ACK8NJ_09580): flagellin [K02406]
motA (ACK8NJ_09740): chemotaxis protein MotA [K02556]
rpoN (ACK8NJ_02580): RNA polymerase sigma-54 factor [K03092]
cheA (ACK8NJ_09750): two-component system, chemotaxis family, sensor kinase CheA [K03407; EC 2.7.13.3]
cheB (ACK8NJ_09775): two-component system, chemotaxis family, protein-glutamate methylesterase/glutaminase [K03412; EC 3.1.1.61, 3.5.1.44]
torC (ACK8NJ_14915): trimethylamine-N-oxide reductase (cytochrome c), cytochrome c-type subunit TorC [K03532]
csrA (ACK8NJ_05480): carbon storage regulator [K03563]
hyaC (ACK8NJ_15035): Ni/Fe-hydrogenase 1 B-type cytochrome subunit [K03620]
aer (ACK8NJ_03210): aerotaxis receptor [K03776]
glnB (ACK8NJ_06050): nitrogen regulatory protein P-II 1 [K04751]
degP (ACK8NJ_19040): serine protease Do [K04771; EC 3.4.21.107]
tsr (ACK8NJ_20145): methyl-accepting chemotaxis protein I, serine sensor receptor [K05874]
tar (ACK8NJ_09760): methyl-accepting chemotaxis protein II, aspartate sensor receptor [K05875]
trg (ACK8NJ_12155): methyl-accepting chemotaxis protein III, ribose and galactose sensor receptor [K05876]
tap (ACK8NJ_09765): methyl-accepting chemotaxis protein IV, peptide sensor receptor [K05877]
citX (ACK8NJ_16790): holo-ACP synthase [K05964; EC 2.7.7.61]
citG (ACK8NJ_16795): triphosphoribosyl-dephospho-CoA synthase [K05966; EC 2.4.2.52]
rcsF (ACK8NJ_18870): RcsF protein [K06080]
hybO (ACK8NJ_03570): hydrogenase small subunit [K06282; EC 1.12.99.6]
hyaA (ACK8NJ_15045): hydrogenase small subunit [K06282; EC 1.12.99.6]
hiuH (ACK8NJ_09365): 5-hydroxyisourate hydrolase [K07127; EC 3.5.2.17]
msrP (ACK8NJ_09360): methionine sulfoxide reductase catalytic subunit [K07147; EC 1.8.-.-]
phoR (ACK8NJ_17775): two-component system, OmpR family, phosphate regulon sensor histidine kinase PhoR [K07636; EC 2.7.13.3]
phoQ (ACK8NJ_13775): two-component system, OmpR family, sensor histidine kinase PhoQ [K07637; EC 2.7.13.3]
envZ (ACK8NJ_01640): two-component system, OmpR family, osmolarity sensor histidine kinase EnvZ [K07638; EC 2.7.13.3]
rstB (ACK8NJ_11200): two-component system, OmpR family, sensor histidine kinase RstB [K07639; EC 2.7.13.3]
cpxA (ACK8NJ_22735): two-component system, OmpR family, sensor histidine kinase CpxA [K07640; EC 2.7.13.3]
creC (ACK8NJ_19885): two-component system, OmpR family, sensor histidine kinase CreC [K07641; EC 2.7.13.3]
baeS (ACK8NJ_08865): two-component system, OmpR family, sensor histidine kinase BaeS [K07642; EC 2.7.13.3]
qseC (ACK8NJ_03460): two-component system, OmpR family, sensor histidine kinase QseC [K07645; EC 2.7.13.3]
torS (ACK8NJ_14930): two-component system, OmpR family, sensor histidine kinase TorS [K07647; EC 2.7.13.3]
arcB (ACK8NJ_02540): two-component system, OmpR family, aerobic respiration control sensor histidine kinase ArcB [K07648; EC 2.7.13.3]
phoB (ACK8NJ_17780): two-component system, OmpR family, phosphate regulon response regulator PhoB [K07657]
ompR (ACK8NJ_01635): two-component system, OmpR family, phosphate regulon response regulator OmpR [K07659]
phoP (ACK8NJ_13770): two-component system, OmpR family, response regulator PhoP [K07660]
rstA (ACK8NJ_11205): two-component system, OmpR family, response regulator RstA [K07661]
creB (ACK8NJ_19890): two-component system, OmpR family, catabolic regulation response regulator CreB [K07663]
baeR (ACK8NJ_08860): two-component system, OmpR family, response regulator BaeR [K07664]
qseB (ACK8NJ_03465): two-component system, OmpR family, response regulator QseB [K07666]
kdpE (ACK8NJ_16470): two-component system, OmpR family, KDP operon response regulator KdpE [K07667]
narX (ACK8NJ_13350): two-component system, NarL family, nitrate/nitrite sensor histidine kinase NarX [K07673; EC 2.7.13.3]
narQ (ACK8NJ_06510): two-component system, NarL family, nitrate/nitrite sensor histidine kinase NarQ [K07674; EC 2.7.13.3]
rcsD (ACK8NJ_08175): two-component system, NarL family, sensor histidine kinase RcsD [K07676; EC 2.7.13.3]
rcsC (ACK8NJ_08165): two-component system, NarL family, capsular synthesis sensor histidine kinase RcsC [K07677; EC 2.7.13.3]
barA (ACK8NJ_05070): two-component system, NarL family, sensor histidine kinase BarA [K07678; EC 2.7.13.3]
evgS (ACK8NJ_06970): two-component system, NarL family, sensor histidine kinase EvgS [K07679; EC 2.7.13.3]
narL (ACK8NJ_13355): two-component system, NarL family, nitrate/nitrite response regulator NarL [K07684]
narP (ACK8NJ_08295): two-component system, NarL family, nitrate/nitrite response regulator NarP [K07685]
rcsB (ACK8NJ_08170): two-component system, NarL family, captular synthesis response regulator RcsB [K07687]
fimZ (ACK8NJ_17055): two-component system, NarL family, response regulator, fimbrial Z protein, FimZ [K07688]
uvrY (ACK8NJ_09630): two-component system, NarL family, invasion response regulator UvrY [K07689]
dpiB (ACK8NJ_16765): two-component system, CitB family, cit operon sensor histidine kinase CitA [K07700; EC 2.7.13.3]
dpiA (ACK8NJ_16760): two-component system, CitB family, response regulator CitB [K07702]
dcuR (ACK8NJ_21650): two-component system, CitB family, response regulator DcuR [K07703]
glnL (ACK8NJ_22945): two-component system, NtrC family, nitrogen regulation sensor histidine kinase GlnL [K07708; EC 2.7.13.3]
qseE (ACK8NJ_06035): two-component system, NtrC family, sensor histidine kinase GlrK [K07711; EC 2.7.13.3]
glnG (ACK8NJ_22950): two-component system, NtrC family, nitrogen regulation response regulator GlnG [K07712]
zraR (ACK8NJ_22285): two-component system, NtrC family, response regulator HydG [K07713]
glrR (ACK8NJ_06045): two-component system, NtrC family, response regulator GlrR [K07715]
basR (ACK8NJ_21700): two-component system, OmpR family, response regulator BasR [K07771]
torR (ACK8NJ_14920): two-component system, OmpR family, torCAD operon response regulator TorR [K07772]
rcsA (ACK8NJ_09450): LuxR family transcriptional regulator, capsular biosynthesis positive transcription factor [K07781]
sdiA (ACK8NJ_09615): LuxR family transcriptional regulator, quorum-sensing system regulator SdiA [K07782]
uhpC (ACK8NJ_00195): MFS transporter, OPA family, sugar phosphate sensor protein UhpC [K07783]
uhpT (ACK8NJ_00200): MFS transporter, OPA family, hexose phosphate transport protein UhpT [K07784]
emrY (ACK8NJ_06985): MFS transporter, DHA2 family, multidrug resistance protein [K07786]
cusA (ACK8NJ_17000): copper/silver efflux system protein [K07787]
mdtB (ACK8NJ_08880): multidrug efflux pump [K07788]
mdtC (ACK8NJ_08875): multidrug efflux pump [K07789]
dcuB (ACK8NJ_21655): anaerobic C4-dicarboxylate transporter DcuB [K07792]
cusC (ACK8NJ_17015): outer membrane protein, copper/silver efflux system [K07796]
emrK (ACK8NJ_06980): multidrug resistance protein K [K07797]
cusB (ACK8NJ_17005): membrane fusion protein, copper/silver efflux system [K07798]
mdtA (ACK8NJ_08885): membrane fusion protein, multidrug efflux system [K07799]
zraP (ACK8NJ_22295): zinc resistance-associated protein [K07803]
arnB (ACK8NJ_07745): UDP-4-amino-4-deoxy-L-arabinose-oxoglutarate aminotransferase [K07806; EC 2.6.1.87]
cusF (ACK8NJ_17010): Cu(I)/Ag(I) efflux system periplasmic protein CusF [K07810]
fdnH (ACK8NJ_11820): formate dehydrogenase-N, beta subunit [K08349]
fdnI (ACK8NJ_11815): formate dehydrogenase-N, gamma subunit [K08350]
ddpX (ACK8NJ_11755): zinc D-Ala-D-Ala dipeptidase [K08641; EC 3.4.13.22]
ACK8NJ_21300: porin OmpC [K09475]
gltI (ACK8NJ_16625): glutamate/aspartate transport system substrate-binding protein [K10001]
gltK (ACK8NJ_16635): glutamate/aspartate transport system permease protein [K10002]
gltJ (ACK8NJ_16630): glutamate/aspartate transport system permease protein [K10003]
gltL (ACK8NJ_16640): glutamate/aspartate transport system ATP-binding protein [K10004; EC 7.4.2.1]
crp (ACK8NJ_01845): CRP/FNR family transcriptional regulator, cyclic AMP receptor protein [K10914]
ACK8NJ_04130: TRAP transporter substrate-binding protein [K11688]
yiaM (ACK8NJ_00685): 2,3-diketo-L-gulonate TRAP transporter small permease YiaM [K11689]
ACK8NJ_04125: TRAP transporter small permease [K11689]
wzc (ACK8NJ_08970): tyrosine-protein kinase Etk/Wzc [K16692; EC 2.7.10.3]
etk (ACK8NJ_14995): tyrosine-protein kinase Etk/Wzc [K16692; EC 2.7.10.3]
msrQ (ACK8NJ_09355): methionine sulfoxide reductase heme-binding subunit [K17247]
acrD (ACK8NJ_06505): multidrug efflux pump [K18324]
cbdX (ACK8NJ_15005): cytochrome bd-II ubiquinol oxidase subunit AppX [K22501; EC 7.1.1.7]
safA (ACK8NJ_11690): two-component-system connector protein SafA [K23236]
wzb (ACK8NJ_08965): low molecular weight protein-tyrosine phosphatase [K25307; EC 3.1.3.48]
etp (ACK8NJ_14990): low molecular weight protein-tyrosine phosphatase [K25307; EC 3.1.3.48]
mzrA (ACK8NJ_03090): modulator protein MzrA [K25864]
btsS (ACK8NJ_08660): two-component system, LytTR family, low-concentration pyruvate sensor kinase [K27882; EC 2.7.13.3]
btsR (ACK8NJ_08665): two-component system, LytTR family, low-concentration pyruvate response regulator [K27883]
ypdA (ACK8NJ_06915): two-component system sensor histidine kinase YpdA [K27884; EC 2.7.13.3]
ypdB (ACK8NJ_06910): two-component system, LytTR family, high-concentration pyruvate response regulator [K27885]

The pathway described above: Two-component system - Escherichia sp. F1
KEGG pathway esf02020
Class: Environmental Information Processing > Signal transduction
